Path2Models BMID000000140363: Inositol phosphate metabolism
Organism: Lactobacillus sakei subsp. sakei (strain 23K)
4 reactions and 2 genes.
The model assigns no subsystems; reactions are grouped by the KEGG pathway of their KEGG reaction, so a group may be only a fragment of its pathway. Arrows are two-way because the pipeline did not curate directions.

1. D-glyceraldehyde-3-phosphate aldose-ketose-isomerase (MNXR5115_i), EC 5.3.1.1
   glycerone phosphate ⇌ D-glyceraldehyde 3-phosphate  (intracellular)
   Genes: LSA0606
   KEGG R01015

2. 1D-myo-Inositol 3-phosphate phosphohydrolase (MNXR3546_i), EC 3.1.3.25
   H2O + 1D-myo-inositol 3-phosphate(2-) ⇌ myo-inositol + phosphate  (intracellular)
   Genes: LSA1080
   KEGG R01187

3. 1D-myo-Inositol 4-phosphate phosphohydrolase (MNXR3547_i), EC 3.1.3.25
   H2O + 1D-myo-inositol 4-phosphate(2-) ⇌ myo-inositol + phosphate  (intracellular)
   Genes: LSA1080
   KEGG R01186

4. 1D-myo-Inositol 1-phosphate phosphohydrolase (MNXR3542_i), EC 3.1.3.25
   H2O + 1D-myo-inositol 1-phosphate(2-) ⇌ myo-inositol + phosphate  (intracellular)
   Genes: LSA1080
   KEGG R01185

Genes: LSA0606, LSA1080